Thiamin biosynthesis in Paraburkholderia xenovorans LB400
Subsystem of Burkholderia xenovorans LB400 SEED model (ModelSEED/ProjectNotebooks), a genome-scale metabolic model of Paraburkholderia xenovorans LB400. It holds 6 reactions and 6 genes.

1. glycine oxidase, EC 1.4.3.19
   Glycine -> 3 H+ + Iminoglycine  (cytosol)
   Genes: peg.689

2. 4-amino-5-hydroxymethyl-2-methylpyrimidine synthetase
   H2O + AIR <-> 0.5 O2 + Phosphate + 2 H+ + Glycolaldehyde + Toxopyrimidine  (cytosol)
   Genes: peg.5696

3. ATP:4-amino-5-hydroxymethyl-2-methylpyrimidine 5-phosphotransferase, EC 2.7.1.49
   ATP + Toxopyrimidine <-> ADP + 4-Amino-5-phosphomethyl-2-methylpyrimidine  (cytosol)
   Genes: (peg.5494) or (peg.7596)

4. ATP:4-amino-2-methyl-5-phosphomethylpyrimidine phosphotransferase, EC 2.7.4.7
   ATP + 4-Amino-5-phosphomethyl-2-methylpyrimidine <-> ADP + 4-Amino-2-methyl-5-diphosphomethylpyrimidine  (cytosol)
   Genes: (peg.5494) or (peg.7596)

5. 2-Methyl-4-amino-5-hydroxymethylpyrimidine-diphosphate:4-methyl-5-, EC 2.5.1.3
   H+ + 4-Methyl-5--2-phosphoethyl-thiazole + 4-Amino-2-methyl-5-diphosphomethylpyrimidine <-> PPi + Thiamine phosphate  (cytosol)
   Genes: peg.692

6. ATP:thiamin-phosphate phosphotransferase, EC 2.7.4.16
   ATP + Thiamine phosphate <-> ADP + TPP  (cytosol)
   Genes: peg.2250

Genes: peg.689, peg.5696, peg.5494, peg.7596, peg.2250, peg.692